Purine catabolism in Lactobacillus reuteri F275, JCM 1112
Subsystem of AGORA 1.03 Lactobacillus reuteri F275, JCM 1112, a genome-scale metabolic model of Lactobacillus reuteri F275, JCM 1112. It holds 12 reactions and 11 genes.

reaction | equation | compartment | EC | gene rule | PMID
5AIZCDC: 5aizc decarboxylase | 5-amino-1-(5-phospho-D-ribosyl)imidazole-4-carboxylate + H+ -> 5-amino-1-(5-phospho-D-ribosyl)imidazole + CO2 | cytosol | - | (557433.3.peg.137 and 557433.3.peg.138) or 557433.3.peg.1499 | -
ADNUC: adenosine hydrolase | Adenosine + H2O -> Adenine + D-ribose | cytosol | 3.2.2.1, 3.2.2.7, 3.2.2.8 | 557433.3.peg.104 or 557433.3.peg.1712 or 557433.3.peg.891 | -
PUNP2: Purine-Nucleoside Phosphorylase (Deoxyadenosine) | 2-deoxyadenosine + phosphate <-> 2-Deoxy-D-ribose 1-phosphate + Adenine | cytosol | 2.4.2.1 | 557433.3.peg.117 | -
PUNP4: Purine-Nucleoside Phosphorylase (Deoxyguanosine) | Deoxyguanosine + phosphate <-> 2-Deoxy-D-ribose 1-phosphate + Guanine | cytosol | 2.4.2.1, 2.4.2.4 | 557433.3.peg.117 | -
PUNP6: Purine-Nucleoside Phosphorylase (Deoxyinosine) | Deoxyinosine + phosphate <-> 2-Deoxy-D-ribose 1-phosphate + Hypoxanthine | cytosol | 2.4.2.1, 2.4.2.4 | 557433.3.peg.117 | -
PUNP5: Purine-Nucleoside Phosphorylase (Inosine) | Inosine + phosphate <-> Hypoxanthine + alpha-D-Ribose 1-phosphate | cytosol | 2.4.2.1, 2.4.2.15 | 557433.3.peg.117 | -
PUNP3: Purine-Nucleoside Phosphorylase (Guanosine) | Guanosine + phosphate <-> Guanine + alpha-D-Ribose 1-phosphate | cytosol | 2.4.2.1, 2.4.2.15 | 557433.3.peg.117 | -
ALLTNRS: R06605 (unclear reaction, KEGG) | 5-Hydroxy-2-oxo-4-ureido-2,5-dihydro-1H-imidazole-5-carboxylate + H+ -> (R)-Allantoin + CO2 | cytosol | - | - | -
ALLTNS: 2-oxo-4-hydroxy-4-carboxy-5-ureidoimidazoline decarboxylase | 5-Hydroxy-2-oxo-4-ureido-2,5-dihydro-1H-imidazole-5-carboxylate + H+ -> Allantoin + CO2 | cytosol | - | - | -
RE3352C | 5-Hydroxyisourate + H2O <-> Allantoin + CO2 | cytosol | - | - | -
NTD11: 5-Nucleotidase (IMP) | H2O + IMP -> Inosine + phosphate | cytosol | 3.1.3.5, 3.1.3.99 | 557433.3.peg.1074 | -
XPPT: xanthine phosphoribosyltransferase | 5-Phospho-alpha-D-ribose 1-diphosphate + Xanthine -> Diphosphate + Xanthosine 5-phosphate | cytosol | 2.4.2.22, 2.4.2.8 | 557433.3.peg.1500 or 557433.3.peg.1983 or 557433.3.peg.273 | -

Genes: 557433.3.peg.137, 557433.3.peg.138, 557433.3.peg.1499, 557433.3.peg.104, 557433.3.peg.1712, 557433.3.peg.891, 557433.3.peg.1074, 557433.3.peg.117, 557433.3.peg.1500, 557433.3.peg.1983, 557433.3.peg.273